GCA_000018045.1 (dienerlab/2026_strain_course): D-galactarate degradation I
Organism: an organism or community that the file does not name
6 reactions and 6 genes.

1. galactarate hydro-lyase (5-dehydro-4-deoxy-D-glucarate-forming), EC 4.2.1.42
   D-Mucic acid → H2O + 5-Dehydro-4-deoxy-D-glucarate  (cytosol)
   Genes: CP000822_1_3733 or CP000822_1_3763

2. 5-Dehydro-4-deoxy-D-glucarate tartronate-semialdehyde-lyase, EC 4.1.2.20
   5-Dehydro-4-deoxy-D-glucarate ⇌ Pyruvate + Tartronate semialdehyde  (cytosol)
   Genes: CP000822_1_3761

3. rxn02346, EC 4.1.2.20
   Pyruvate + Tartronate semialdehyde ⇌ 2-Dehydro-3-deoxy-D-glucarate  (cytosol)
   Genes: CP000822_1_3761

4. (R)-Glycerate:NAD+ oxidoreductase, EC 1.1.1.60
   H+ + Tartronate semialdehyde + NADH → NAD + Glycerate  (cytosol)
   Genes: CP000822_1_3760

5. ATP:(R)-glycerate 2-phosphotransferase, EC 2.7.1.165
   ATP + Glycerate → H+ + ADP + 2-Phospho-D-glycerate  (cytosol)
   Genes: CP000822_1_3452 or CP000822_1_3759

6. (R)-Glycerate:NADP+ oxidoreductase, EC 1.1.1.60
   H+ + Tartronate semialdehyde + NADPH → NADP + Glycerate  (cytosol)
   Genes: CP000822_1_3760